Tryptophan synthesis in Photorhabdus laumondii subsp. laumondii TTO1
Subsystem of Photorhabdus_luminescens_subsp._laumondii_TTO1_SEED_model (yw595/SEED), a genome-scale metabolic model of Photorhabdus laumondii subsp. laumondii TTO1. It holds 9 reactions and 8 genes.

1. Chorismate pyruvate-lyase (amino-accepting) (rxn00727), EC 4.1.3.27
   L-Glutamine + Chorismate → Pyruvate + L-Glutamate + H+ + Anthranilate  (cytosol)
   Genes: peg.2323 and peg.2324

2. N-(5-Phospho-D-ribosyl)anthranilate:pyrophosphate (rxn00791), EC 2.4.2.18
   Anthranilate + PRPP → PPi + N-5-phosphoribosyl-anthranilate  (cytosol)
   Genes: peg.2325

3. N-(5-Phospho-beta-D-ribosyl)anthranilate ketol-isomerase (rxn02508), EC 5.3.1.24
   N-5-phosphoribosyl-anthranilate ⇌ 1-(2-carboxyphenylamino)-1-deoxyribulose 5-phosphate  (cytosol)
   Genes: peg.2326

4. 1-(2-Carboxyphenylamino)-1-deoxy-D-ribulose-5-phosphate (rxn02507), EC 4.1.1.48
   H+ + 1-(2-carboxyphenylamino)-1-deoxyribulose 5-phosphate → H2O + CO2 + Indoleglycerol phosphate  (cytosol)
   Genes: peg.2326

5. (1S,2R)-1-C-(indol-3-yl)glycerol 3-phosphate (rxn01682), EC 4.2.1.20
   Indoleglycerol phosphate ⇌ Glyceraldehyde3-phosphate + indol  (cytosol)
   Genes: peg.2327 and peg.2328

6. L-Serine hydro-lyase (adding indoleglycerol-phosphate) (rxn01964), EC 4.2.1.20
   L-Serine + Indoleglycerol phosphate ⇌ H2O + L-Tryptophan + Glyceraldehyde3-phosphate  (cytosol)
   Genes: peg.2327 and peg.2328

7. L-Serine hydro-lyase (adding indoleglycerol-phosphate) (rxn00474), EC 4.2.1.122, 4.2.1.20
   L-Serine + indol ⇌ H2O + L-Tryptophan  (cytosol)
   Genes: peg.2327 and peg.2328

8. N-(5'-Phospho-D-ribosylformimino)-5-amino-1- (rxn03175), EC 5.3.1.16
   phosphoribosylformiminoaicar-phosphate ⇌ phosphoribulosylformimino-AICAR-phosphate  (cytosol)
   Genes: (peg.1481) or (peg.766)

9. Chorismate pyruvate-lyase (amino-accepting) (rxn00726), EC 4.1.3.27
   NH3 + Chorismate → H2O + Pyruvate + H+ + Anthranilate  (cytosol)
   Genes: peg.2323 and peg.2324

Genes: peg.2323, peg.2324, peg.1481, peg.766, peg.2327, peg.2328, peg.2326, peg.2325